A KEGG organism pathway
Organism: Hafnia paralvei (Prokaryotes > Bacteria > Enterobacteria > Hafnia)
The steps and any description are KEGG's general ones. This genome's genes are matched to them by orthology.
Only part of this genome's gene assignments is listed here. (part 2 of 3)

[Reaction sequence 13]
Step 4: New starting compound: L-Aspartate <=> beta-Alanine. L-Aspartate <=> beta-Alanine + CO2 (R00489, EC 4.1.1.11, 4.1.1.15). Catalysed by aspartate 1-decarboxylase: panD (AL518_08660); glutamate decarboxylase: AL518_05685.
Step 5: (R)-Pantoate + beta-Alanine <=> Pantothenate. ATP + (R)-Pantoate + beta-Alanine <=> AMP + Diphosphate + Pantothenate (R02473, EC 6.3.2.1). Catalysed by pantoate--beta-alanine ligase: AL518_08665.

[Reaction sequence 14]
Step 1: 3-Methyl-2-oxobutanoic acid + Acetyl-CoA <=> alpha-Isopropylmalate. alpha-Isopropylmalate + CoA <=> Acetyl-CoA + 3-Methyl-2-oxobutanoic acid + H2O (R01213, EC 2.3.3.13). Catalysed by 2-isopropylmalate synthase: AL518_08405.
Step 2: alpha-Isopropylmalate <=> (2R,3S)-3-Isopropylmalate. alpha-Isopropylmalate <=> 2-Isopropylmaleate + H2O (R03968, EC 4.2.1.33). Catalysed by 3-isopropylmalate/(R)-2-methylmalate dehydratase large subunit: leuC (AL518_08395); 3-isopropylmalate/(R)-2-methylmalate dehydratase small subunit: leuD (AL518_08390). Then: (2R,3S)-3-Isopropylmalate <=> 2-Isopropylmaleate + H2O (R04001, EC 4.2.1.33). Catalysed by 3-isopropylmalate/(R)-2-methylmalate dehydratase large subunit: leuC; 3-isopropylmalate/(R)-2-methylmalate dehydratase small subunit: leuD.
Step 3: (2R,3S)-3-Isopropylmalate => 4-Methyl-2-oxopentanoate. (2R,3S)-3-Isopropylmalate + NAD+ <=> (2S)-2-Isopropyl-3-oxosuccinate + NADH + H+ (R04426, EC 1.1.1.85). Catalysed by 3-isopropylmalate dehydrogenase: leuB (AL518_08400). Then: 4-Methyl-2-oxopentanoate + CO2 <=> (2S)-2-Isopropyl-3-oxosuccinate (R01652). Non-enzymatic.

[Reaction sequence 15]
Step 1: D-Glucose 1-phosphate <=> dTDP-glucose. dTTP + D-Glucose 1-phosphate <=> Diphosphate + dTDP-glucose (R02328, EC 2.7.7.24). Catalysed by glucose-1-phosphate thymidylyltransferase: AL518_12400.
Step 2: dTDP-glucose <=> dTDP-4-oxo-6-deoxy-D-glucose. dTDP-glucose <=> dTDP-4-oxo-6-deoxy-D-glucose + H2O (R06513, EC 4.2.1.46). Catalysed by dTDP-glucose 4,6-dehydratase: AL518_03885.
Step 3: dTDP-4-oxo-6-deoxy-D-glucose <=> dTDP-4-dehydro-beta-L-rhamnose (R06514, EC 5.1.3.13). Catalysed by dTDP-4-dehydrorhamnose 3,5-epimerase: rfbC (AL518_12405).
Step 4: dTDP-4-dehydro-beta-L-rhamnose <=> dTDP-L-rhamnose. dTDP-L-rhamnose + NADP+ <=> dTDP-4-dehydro-beta-L-rhamnose + NADPH + H+ (R02777, EC 1.1.1.133). Catalysed by dTDP-4-dehydrorhamnose reductase: AL518_12395.

[Reaction sequence 16]
Step 1: Chorismate <=> Prephenate (R01715, EC 5.4.99.5). Catalysed by chorismate mutase / prephenate dehydratase: pheA (AL518_00595); chorismate mutase / prephenate dehydrogenase: tyrA (AL518_00600).
Step 2: Prephenate <=> Phenylpyruvate. Prephenate <=> Phenylpyruvate + H2O + CO2 (R01373, EC 4.2.1.51). Catalysed by chorismate mutase / prephenate dehydratase: pheA.
Step 3: Phenylpyruvate <=> L-Phenylalanine. L-Phenylalanine + 2-Oxoglutarate <=> Phenylpyruvate + L-Glutamate (R00694, EC 2.6.1.1, 2.6.1.57, 2.6.1.9). Catalysed by aspartate aminotransferase: AL518_17275; histidinol-phosphate aminotransferase: AL518_01750, AL518_17805; aromatic-amino-acid transaminase: AL518_06520.

[Reaction sequence 17]
Step 1: L-Serine <=> O-Acetyl-L-serine. L-Serine + Acetyl-CoA <=> O-Acetyl-L-serine + CoA (R00586, EC 2.3.1.30). Catalysed by serine O-acetyltransferase: AL518_04255.
Step 2: O-Acetyl-L-serine + Hydrogen sulfide <=> L-Cysteine. O-Acetyl-L-serine + Hydrogen sulfide <=> L-Cysteine + Acetate (R00897, EC 2.5.1.47). Catalysed by cysteine synthase: AL518_10120, cysK (AL518_18365).

[Reaction sequence 18 (genes listed for only part of it)]
Step 1: Dimethylallyl diphosphate + Isopentenyl diphosphate <=> Geranyl diphosphate. Dimethylallyl diphosphate + Isopentenyl diphosphate <=> Diphosphate + Geranyl diphosphate (R01658, EC 2.5.1.1). Catalysed by farnesyl diphosphate synthase: AL518_09960.
Step 2: Geranyl diphosphate + Isopentenyl diphosphate <=> trans,trans-Farnesyl diphosphate. Geranyl diphosphate + Isopentenyl diphosphate <=> Diphosphate + trans,trans-Farnesyl diphosphate (R02003, EC 2.5.1.10). Catalysed by farnesyl diphosphate synthase: AL518_09960.
Step 3: trans,trans-Farnesyl diphosphate + Isopentenyl diphosphate <=> Geranylgeranyl diphosphate. Reaction R02061.

[Reaction sequence 19 (genes listed for only part of it)]
Step 1: L-Aspartate <=> 4-Phospho-L-aspartate. Reaction R00480 (AL518_03085, AL518_07995, metL), as in step 1 of reaction sequence 12.
Step 2: 4-Phospho-L-aspartate <=> L-Aspartate 4-semialdehyde. Reaction R02291 (asd), as in step 2 of reaction sequence 12.
Step 3: L-Aspartate 4-semialdehyde <=> (2S,4S)-4-Hydroxy-2,3,4,5-tetrahydrodipicolinate. L-Aspartate 4-semialdehyde + Pyruvate <=> (2S,4S)-4-Hydroxy-2,3,4,5-tetrahydrodipicolinate + H2O (R10147, EC 4.3.3.7). Catalysed by 4-hydroxy-tetrahydrodipicolinate synthase: AL518_10810.
Step 4: (2S,4S)-4-Hydroxy-2,3,4,5-tetrahydrodipicolinate <=> 2,3,4,5-Tetrahydrodipicolinate. 2,3,4,5-Tetrahydrodipicolinate + NAD+ + H2O <=> (2S,4S)-4-Hydroxy-2,3,4,5-tetrahydrodipicolinate + NADH + H+ (R04198, EC 1.17.1.8). Catalysed by 4-hydroxy-tetrahydrodipicolinate reductase: AL518_08165. Alternatively: 2,3,4,5-Tetrahydrodipicolinate + NADP+ + H2O <=> (2S,4S)-4-Hydroxy-2,3,4,5-tetrahydrodipicolinate + NADPH + H+ (R04199, EC 1.17.1.8). Catalysed by 4-hydroxy-tetrahydrodipicolinate reductase: AL518_08165.
Step 5: 2,3,4,5-Tetrahydrodipicolinate <=> LL-2,6-Diaminoheptanedioate. Reaction R07613.
Step 6: LL-2,6-Diaminoheptanedioate <=> meso-2,6-Diaminoheptanedioate (R02735, EC 5.1.1.7). Catalysed by diaminopimelate epimerase: AL518_03785.
Step 7: meso-2,6-Diaminoheptanedioate <=> L-Lysine. meso-2,6-Diaminoheptanedioate <=> L-Lysine + CO2 (R00451, EC 4.1.1.20). Catalysed by diaminopimelate decarboxylase: AL518_00960.

[Reaction sequence 20 (genes listed for only part of it)]
Step 1: Ammonia <=> L-Glutamine. ATP + L-Glutamate + Ammonia <=> ADP + Orthophosphate + L-Glutamine (R00253, EC 6.3.1.2). Catalysed by glutamine synthetase: glnA (AL518_05340).
Step 2: L-Glutamine <=> Carbamoyl phosphate. 2 ATP + L-Glutamine + HCO3- + H2O <=> 2 ADP + Orthophosphate + L-Glutamate + Carbamoyl phosphate (R00575, EC 6.3.5.5). Catalysed by carbamoyl-phosphate synthase large subunit: carB (AL518_08175); carbamoyl-phosphate synthase small subunit: AL518_08170.
Step 3: Carbamoyl phosphate <=> L-Citrulline. Carbamoyl phosphate + L-Ornithine <=> Orthophosphate + L-Citrulline (R01398, EC 2.1.3.3). Catalysed by ornithine carbamoyltransferase: argF (AL518_07015).
Step 4: L-Citrulline <=> N-(L-Arginino)succinate. ATP + L-Citrulline + L-Aspartate <=> AMP + Diphosphate + N-(L-Arginino)succinate (R01954, EC 6.3.4.5). Catalysed by argininosuccinate synthase: AL518_04095.
Step 5: N-(L-Arginino)succinate <=> L-Arginine. N-(L-Arginino)succinate <=> Fumarate + L-Arginine (R01086, EC 4.3.2.1). Catalysed by argininosuccinate lyase: AL518_04090.
Step 6: L-Arginine <=> CO2 + Ammonia. Reaction R13308.

[Reaction sequence 21 (genes listed for only part of it)]
Step 1: D-Glucose 1-phosphate <=> ADP-glucose. ATP + D-Glucose 1-phosphate <=> Diphosphate + ADP-glucose (R00948, EC 2.7.7.27). Catalysed by glucose-1-phosphate adenylyltransferase: glgC (AL518_05230).
Step 2: ADP-glucose <=> Amylose. ADP-glucose + Amylose <=> ADP + Amylose (R02421, EC 2.4.1.21). Catalysed by starch synthase: AL518_05225.
Step 3: Amylose <=> Starch (R02110, EC 2.4.1.18). Catalysed by 1,4-alpha-glucan branching enzyme: AL518_05240.
Step 4: Starch <=> Maltodextrin. Reaction R11261.
Step 5: Maltodextrin <=> 1-alpha-D-[(1->4)-alpha-D-Glucosyl](n-1)-alpha-D-glucopyranoside. Reaction R01824.
Step 6: 1-alpha-D-[(1->4)-alpha-D-Glucosyl](n-1)-alpha-D-glucopyranoside <=> alpha,alpha-Trehalose. Reaction R11256.

[Further reactions]
- 3-Oxo-OPC8-CoA <=> OPC6-CoA. OPC6-CoA + Acetyl-CoA <=> CoA + 3-Oxo-OPC8-CoA (R07891, EC 2.3.1.16). Catalysed by acetyl-CoA acyltransferase: AL518_03480, fadI (AL518_11155).
- 3-Oxo-OPC6-CoA <=> OPC4-CoA. OPC4-CoA + Acetyl-CoA <=> CoA + 3-Oxo-OPC6-CoA (R07895, EC 2.3.1.16). Catalysed by acetyl-CoA acyltransferase: AL518_03480, fadI.
- 3-Oxo-OPC4-CoA <=> (+)-7-Isojasmonic acid CoA. (+)-7-Isojasmonic acid CoA + Acetyl-CoA <=> CoA + 3-Oxo-OPC4-CoA (R07899, EC 2.3.1.16). Catalysed by acetyl-CoA acyltransferase: AL518_03480, fadI.
- Acetyl-CoA <=> Acetoacetyl-CoA. 2 Acetyl-CoA <=> CoA + Acetoacetyl-CoA (R00238, EC 2.3.1.16, 2.3.1.9). Catalysed by acetyl-CoA C-acetyltransferase: AL518_07085; acetyl-CoA acyltransferase: AL518_03480, fadI.
- trans-Anhydromevalonate 5-phosphate <=> Isopentenyl phosphate. trans-Anhydromevalonate 5-phosphate <=> Isopentenyl phosphate + CO2 (R12895, EC 4.1.1.126). Catalysed by flavin prenyltransferase: AL518_11350, AL518_11660.
- 2-Phosphoglycolate <=> Glycolate. 2-Phosphoglycolate + H2O <=> Glycolate + Orthophosphate (R01334, EC 3.1.3.18). Catalysed by phosphoglycolate phosphatase: AL518_06005.
- Hydrogen peroxide <=> Oxygen. 2 Hydrogen peroxide <=> Oxygen + 2 H2O (R00009, EC 1.11.1.6). Catalysed by catalase: AL518_11740.
- Glycine <=> L-Serine. 5,10-Methylenetetrahydrofolate + Glycine + H2O <=> Tetrahydrofolate + L-Serine (R00945, EC 2.1.2.1). Catalysed by glycine hydroxymethyltransferase: AL518_00320.
- Hydroxypyruvate <=> D-Glycerate. D-Glycerate + NAD+ <=> Hydroxypyruvate + NADH + H+ (R01388, EC 1.1.1.81). Catalysed by glyoxylate/hydroxypyruvate/2-ketogluconate reductase: AL518_04980, AL518_05355; glyoxylate/hydroxypyruvate reductase: AL518_16110.
- Hydroxypyruvate <=> D-Glycerate. D-Glycerate + NADP+ <=> Hydroxypyruvate + NADPH + H+ (R01392, EC 1.1.1.79, 1.1.1.81). Catalysed by glyoxylate/hydroxypyruvate/2-ketogluconate reductase: AL518_04980, AL518_05355; glyoxylate/hydroxypyruvate reductase: AL518_16110.
- Glycine <=> Ammonia. Glycine + Tetrahydrofolate + NAD+ <=> 5,10-Methylenetetrahydrofolate + Ammonia + CO2 + NADH + H+ (R01221, EC 1.4.1.27). Catalysed by glycine cleavage system P protein (glycine dehydrogenase): AL518_01175; dihydrolipoyl dehydrogenase: AL518_04085, lpdA (AL518_08615); glycine cleavage system T protein (aminomethyltransferase): gcvT (AL518_01185); glycine cleavage system H protein: gcvH (AL518_01180).
- 3,4-Dihydroxy-L-phenylalanine <=> 4,5-seco-Dopa. 3,4-Dihydroxy-L-phenylalanine + Oxygen <=> 4,5-seco-Dopa (R08836, EC 1.13.11.-). Catalysed by 4,5-DOPA dioxygenase extradiol: AL518_01605.
- D-Fructose 6-phosphate <=> D-Mannose 6-phosphate. D-Mannose 6-phosphate <=> D-Fructose 6-phosphate (R00772, EC 5.3.1.8). Catalysed by mannose-6-phosphate isomerase: AL518_14705.
- Anthraniloyl-CoA <=> 2-Methylquinolin-4-ol. Anthraniloyl-CoA + 2 Malonyl-CoA <=> 2-Methylquinolin-4-ol + 3 CO2 + 3 CoA (R12049, EC 2.3.1.-). Catalysed by acyl carrier protein: AL518_02610, AL518_13145.
- Indoleglycerol phosphate <=> Indole. Indoleglycerol phosphate <=> Indole + D-Glyceraldehyde 3-phosphate (R02340, EC 4.2.1.20). Catalysed by tryptophan synthase alpha chain: AL518_13905; tryptophan synthase beta chain: trpB.
- L-Methionine <=> S-Adenosyl-L-methionine. Orthophosphate + Diphosphate + S-Adenosyl-L-methionine <=> ATP + L-Methionine + H2O (R00177, EC 2.5.1.6). Catalysed by S-adenosylmethionine synthetase: metK (AL518_01370).
- Prephenate <=> L-Arogenate. Oxaloacetate + L-Arogenate <=> L-Aspartate + Prephenate (R01731, EC 2.6.1.57). Catalysed by aromatic-amino-acid transaminase: AL518_06520.
- L-Ornithine <=> D-Ornithine (R00672, EC 5.1.1.12). Catalysed by ornithine racemase: AL518_07045.
- L-Arogenate <=> L-Phenylalanine. L-Arogenate <=> L-Phenylalanine + H2O + CO2 (R00691, EC 4.2.1.51). Catalysed by chorismate mutase / prephenate dehydratase: pheA.
- L-Lysine <=> Cadaverine. L-Lysine <=> Cadaverine + CO2 (R00462, EC 4.1.1.18). Catalysed by lysine decarboxylase: AL518_02475, AL518_09050.
- Cadaverine => N-Hydroxycadaverine. Cadaverine + FADH2 + Oxygen <=> N-Hydroxycadaverine + FAD + H2O (R13598, EC 1.14.13.-). Catalysed by putrescine/cadaverine/1,3-diaminopropane N-hydroxylase: AL518_01585.
- L-Glutamate + L-Cysteine => gamma-L-Glutamyl-L-cysteine. ATP + L-Glutamate + L-Cysteine <=> ADP + Orthophosphate + gamma-L-Glutamyl-L-cysteine (R00894, EC 6.3.2.2). Catalysed by glutamate---cysteine ligase: AL518_00670.
- trans,trans-Farnesyl diphosphate <=> di-trans,poly-cis-Undecaprenyl diphosphate. trans,trans-Farnesyl diphosphate + 8 Isopentenyl diphosphate <=> di-trans,poly-cis-Undecaprenyl diphosphate + 8 Diphosphate (R06447, EC 2.5.1.31). Catalysed by undecaprenyl diphosphate synthase: AL518_08975.
- trans,trans-Farnesyl diphosphate <=> all-trans-Octaprenyl diphosphate. trans,trans-Farnesyl diphosphate + 5 Isopentenyl diphosphate <=> all-trans-Octaprenyl diphosphate + 5 Diphosphate (R09248, EC 2.5.1.90). Catalysed by octaprenyl-diphosphate synthase: AL518_02075.
- Acyl-carrier protein + Malonyl-CoA <=> Malonyl-[acyl-carrier protein]. Malonyl-CoA + Acyl-carrier protein <=> CoA + Malonyl-[acyl-carrier protein] (R01626, EC 2.3.1.39). Catalysed by [acyl-carrier-protein] S-malonyltransferase: fabD (AL518_13135).
- Acetyl-CoA <=> Malonyl-CoA. ATP + Acetyl-CoA + HCO3- <=> ADP + Orthophosphate + Malonyl-CoA (R00742, EC 6.4.1.2). Catalysed by acetyl-CoA carboxylase, biotin carboxylase subunit: accC (AL518_06785); acetyl-CoA carboxylase carboxyl transferase subunit alpha: AL518_09030; acetyl-CoA carboxylase carboxyl transferase subunit beta: AL518_11320; acetyl-CoA carboxylase biotin carboxyl carrier protein: AL518_06790.
- Acetate <=> Acetyl-CoA. ATP + Acetate + CoA <=> AMP + Diphosphate + Acetyl-CoA (R00235, EC 6.2.1.1). Catalysed by acetyl-CoA synthetase: acs (AL518_03220).
- Propanoyl-CoA + Acetyl-CoA <=> 2-Methylacetoacetyl-CoA. Propanoyl-CoA + Acetyl-CoA <=> CoA + 2-Methylacetoacetyl-CoA (R00927, EC 2.3.1.16). Catalysed by acetyl-CoA acyltransferase: AL518_03480, fadI.
- cis-beta-D-Glucosyl-2-hydroxycinnamate <=> cis-2-Hydroxycinnamate. cis-beta-D-Glucosyl-2-hydroxycinnamate + H2O <=> cis-2-Hydroxycinnamate + D-Glucose (R04998, EC 3.2.1.21). Catalysed by beta-glucosidase: AL518_11605.
- Acetaldehyde <=> Acetate. Acetaldehyde + NADP+ + H2O <=> Acetate + NADPH + H+ (R00711, EC 1.2.1.-). Catalysed by aldehyde dehydrogenase: AL518_06900.
- Malonyl-CoA <=> Dodecanoyl-[acyl-carrier protein]. Malonyl-CoA + Acetyl-CoA <=> Dodecanoyl-[acyl-carrier protein] (R11671). Catalysed by 3-oxoacyl-[acyl-carrier protein] reductase: AL518_13140, AL518_14800; enoyl-[acyl-carrier protein] reductase I: fabI (AL518_13695); [acyl-carrier-protein] S-malonyltransferase: fabD.
- L-Aspartate <=> Oxaloacetate. L-Aspartate + 2-Oxoglutarate <=> Oxaloacetate + L-Glutamate (R00355, EC 2.6.1.1). Catalysed by aspartate aminotransferase: AL518_17275.
- Oxaloacetate <=> Phosphoenolpyruvate. ATP + Oxaloacetate <=> ADP + Phosphoenolpyruvate + CO2 (R00341, EC 4.1.1.49). Catalysed by phosphoenolpyruvate carboxykinase (ATP): pckA (AL518_05920).
- Phosphoenolpyruvate + Glycerone <=> Pyruvate + Glycerone phosphate (R01012, EC 2.7.1.121). Catalysed by phosphoenolpyruvate---glycerone phosphotransferase subunit DhaK: AL518_02495.
- Pyruvate <=> Phosphoenolpyruvate. ATP + Pyruvate + H2O <=> AMP + Phosphoenolpyruvate + Orthophosphate (R00199, EC 2.7.9.2). Catalysed by pyruvate, water dikinase: AL518_15095.
- Pyruvate <=> Phosphoenolpyruvate. ATP + Pyruvate <=> ADP + Phosphoenolpyruvate (R00200, EC 2.7.1.40). Catalysed by pyruvate kinase: AL518_13825, pyk (AL518_15960).
- Pyruvate <=> Acetyl-CoA. Pyruvate + CoA + NAD+ <=> Acetyl-CoA + CO2 + NADH + H+ (R00209, EC 1.2.1.104). Catalysed by pyruvate dehydrogenase E1 component: aceE (AL518_08605); dihydrolipoyl dehydrogenase: AL518_04085, lpdA; pyruvate dehydrogenase E2 component (dihydrolipoyllysine-residue acetyltransferase): aceF (AL518_08610).
- Pyruvate <=> Acetyl-CoA. 2 Reduced ferredoxin + Acetyl-CoA + CO2 + 2 H+ <=> 2 Oxidized ferredoxin + Pyruvate + CoA (R01196, EC 1.2.7.1). Catalysed by pyruvate-ferredoxin/flavodoxin oxidoreductase: nifJ (AL518_14995).
- 4-Coumarate <=> 4-Hydroxystyrene. 4-Coumarate <=> 4-Hydroxystyrene + CO2 (R02952, EC 4.1.1.102). Catalysed by flavin prenyltransferase: AL518_11350, AL518_11660.
- Dopamine <=> 3,4-Dihydroxyphenylacetaldehyde. Dopamine + H2O + Oxygen <=> 3,4-Dihydroxyphenylacetaldehyde + Ammonia + Hydrogen peroxide (R04300, EC 1.4.3.21). Catalysed by primary-amine oxidase: AL518_07330.
- L-Tyrosine <=> 3,4-Dihydroxy-L-phenylalanine. L-Tyrosine + Oxygen <=> 3,4-Dihydroxy-L-phenylalanine + H2O (R00731, EC 1.14.18.1). Catalysed by tyrosinase: AL518_13830.
- L-Tyrosine <=> 3-(4-Hydroxyphenyl)pyruvate. L-Tyrosine + 2-Oxoglutarate <=> 3-(4-Hydroxyphenyl)pyruvate + L-Glutamate (R00734, EC 2.6.1.1, 2.6.1.57, 2.6.1.9). Catalysed by aspartate aminotransferase: AL518_17275; histidinol-phosphate aminotransferase: AL518_01750, AL518_17805; aromatic-amino-acid transaminase: AL518_06520.
- Tyramine <=> Dopamine. Tyramine + Oxygen + NADH + H+ <=> Dopamine + NAD+ + H2O (R02383, EC 1.14.18.1). Catalysed by tyrosinase: AL518_13830.
- Dimethylallyl diphosphate <=> tRNA containing 6-isopentenyladenosine. Dimethylallyl diphosphate + tRNA adenine <=> Diphosphate + tRNA containing 6-isopentenyladenosine (R01122, EC 2.5.1.75). Catalysed by tRNA dimethylallyltransferase: AL518_02280.
- Dimethylallyl diphosphate <=> 1-Hydroxy-2-methyl-2-butenyl 4-diphosphate. Dimethylallyl diphosphate + 2 Oxidized ferredoxin + H2O <=> 1-Hydroxy-2-methyl-2-butenyl 4-diphosphate + 2 Reduced ferredoxin + 2 H+ (R08210, EC 1.17.7.4). Catalysed by 4-hydroxy-3-methylbut-2-en-1-yl diphosphate reductase: AL518_08140.
- Menaquinone <=> Menaquinol. Menaquinone + H+ + NADH <=> Menaquinol + NAD+ (R02964, EC 1.6.5.2). Catalysed by NAD(P)H dehydrogenase (quinone): AL518_07210; NAD(P)H dehydrogenase (quinone): AL518_11795.
- 2,3-Dihydroxybenzoate <=> Enterochelin. 6 ATP + 3 2,3-Dihydroxybenzoate + 3 L-Serine <=> Enterochelin + 6 AMP + 6 Diphosphate (R07644, EC 6.3.2.14). Catalysed by enterobactin synthetase component D / holo-[acyl-carrier protein] synthase: AL518_02590.
- Phylloquinol <=> Phylloquinone. Phylloquinone + NADH + H+ <=> Phylloquinol + NAD+ (R03816, EC 1.6.5.2). Catalysed by NAD(P)H dehydrogenase (quinone): AL518_07210; NAD(P)H dehydrogenase (quinone): AL518_11795.
- (S)-2-Acetolactate <=> (R)-Acetoin. (S)-2-Acetolactate <=> (R)-Acetoin + CO2 (R02948, EC 4.1.1.5). Catalysed by acetolactate decarboxylase: budA (AL518_01165).
- L-Valine <=> 3-Methyl-2-oxobutanoic acid. L-Valine + Pyruvate <=> 3-Methyl-2-oxobutanoic acid + L-Alanine (R01215, EC 2.6.1.66). Catalysed by valine--pyruvate aminotransferase: AL518_04580; alanine-synthesizing transaminase: AL518_11470.
- 2-Oxoglutarate <=> Succinyl-CoA. 2-Oxoglutarate + CoA + NAD+ <=> Succinyl-CoA + CO2 + NADH + H+ (R08549, EC 1.2.1.105). Catalysed by 2-oxoglutarate dehydrogenase E1 component: AL518_18815; dihydrolipoyl dehydrogenase: AL518_04085, lpdA; 2-oxoglutarate dehydrogenase E2 component (dihydrolipoamide succinyltransferase): AL518_18810.
- L-Glutamate <=> 2-Oxoglutarate. 2 L-Glutamate + NADP+ <=> L-Glutamine + 2-Oxoglutarate + NADPH + H+ (R00114, EC 1.4.1.13). Catalysed by glutamate synthase (NADPH) large chain: AL518_07765; glutamate synthase (NADPH) small chain: AL518_07760.
- L-Glutamate <=> L-Glutamyl 5-phosphate. ATP + L-Glutamate <=> ADP + L-Glutamyl 5-phosphate (R00239, EC 2.7.2.11). Catalysed by glutamate 5-kinase: AL518_09260.
- L-Glutamate <=> N-Acetyl-L-glutamate. Acetyl-CoA + L-Glutamate <=> CoA + N-Acetyl-L-glutamate (R00259, EC 2.3.1.1). Catalysed by amino-acid N-acetyltransferase: AL518_08825.
- N-Acetyl-L-glutamate <=> N-Acetyl-L-glutamate 5-phosphate. ATP + N-Acetyl-L-glutamate <=> ADP + N-Acetyl-L-glutamate 5-phosphate (R02649, EC 2.7.2.8). Catalysed by acetylglutamate kinase: argB (AL518_04100).
- L-Glutamate + L-Aspartate 4-semialdehyde <=> 2-Oxoglutarate + L-2,4-Diaminobutanoate (R06977, EC 2.6.1.76). Catalysed by diaminobutyrate-2-oxoglutarate transaminase: AL518_01290.
- Uroporphyrinogen I <=> Coproporphyrinogen I. Uroporphyrinogen I <=> Coproporphyrinogen I + 4 CO2 (R04972, EC 4.1.1.37). Catalysed by uroporphyrinogen decarboxylase: AL518_03300.
- Heme <=> Heme O. Heme + H2O + trans,trans-Farnesyl diphosphate <=> Heme O + Diphosphate (R07411, EC 2.5.1.141). Catalysed by heme o synthase: AL518_10000.
- 3-Phospho-D-glycerate <=> 3-Phospho-D-glyceroyl phosphate. ATP + 3-Phospho-D-glycerate <=> ADP + 3-Phospho-D-glyceroyl phosphate (R01512, EC 2.7.2.3). Catalysed by phosphoglycerate kinase: AL518_01260.
- 3-Phospho-D-glycerate <=> 3-Phosphonooxypyruvate. 3-Phospho-D-glycerate + NAD+ <=> 3-Phosphonooxypyruvate + NADH + H+ (R01513, EC 1.1.1.95). Catalysed by D-3-phosphoglycerate dehydrogenase / 2-oxoglutarate reductase: AL518_01225.
- L-Serine <=> Pyruvate. L-Serine <=> Pyruvate + Ammonia (R00220, EC 4.3.1.17, 4.3.1.19). Catalysed by L-serine dehydratase: AL518_14210, AL518_17735; threonine dehydratase: ilvA (AL518_03965), AL518_05435.
- L-Serine <=> O-Phospho-L-serine. O-Phospho-L-serine + H2O <=> L-Serine + Orthophosphate (R00582, EC 3.1.3.3). Catalysed by phosphoserine phosphatase: serB (AL518_07830).
- O-Phospho-L-serine <=> 3-Phosphonooxypyruvate. O-Phospho-L-serine + 2-Oxoglutarate <=> 3-Phosphonooxypyruvate + L-Glutamate (R04173, EC 2.6.1.52). Catalysed by phosphoserine aminotransferase: AL518_17410.
- L-Cystathionine <=> L-Homocysteine. L-Cystathionine + H2O <=> L-Homocysteine + Ammonia + Pyruvate (R01286, EC 4.4.1.13). Catalysed by cysteine-S-conjugate beta-lyase: AL518_00175, AL518_14685, AL518_15920, AL518_16050.
- L-Homocysteine <=> L-Methionine. 5-Methyltetrahydrofolate + L-Homocysteine <=> Tetrahydrofolate + L-Methionine (R00946, EC 2.1.1.13). Catalysed by 5-methyltetrahydrofolate--homocysteine methyltransferase: AL518_03095.
- 2-(2'-Methylthio)ethylmalic acid <=> 3-(2'-Methylthio)ethylmalic acid (R08620, EC 4.2.1.170). Catalysed by 3-isopropylmalate/(R)-2-methylmalate dehydratase large subunit: leuC.
- 2-Oxo-5-methylthiopentanoic acid <=> Homomethionine. 2-Oxo-5-methylthiopentanoic acid + L-Amino acid <=> Homomethionine + 2-Oxo acid (R08622, EC 2.6.1.-). Catalysed by branched-chain amino acid aminotransferase: AL518_03975.
- L-Homocysteine <=> L-Methionine. 5-Methyltetrahydropteroyltri-L-glutamate + L-Homocysteine <=> Tetrahydropteroyltri-L-glutamate + L-Methionine (R04405, EC 2.1.1.14). Catalysed by 5-methyltetrahydropteroyltriglutamate--homocysteine methyltransferase: AL518_03615.
- D-Glycerate <=> 2-Phospho-D-glycerate. D-Glycerate + ATP <=> 2-Phospho-D-glycerate + ADP (R08572, EC 2.7.1.165). Catalysed by glycerate 2-kinase: AL518_05115.
- 2-Phospho-D-glycerate <=> Phosphoenolpyruvate. 2-Phospho-D-glycerate <=> Phosphoenolpyruvate + H2O (R00658, EC 4.2.1.11). Catalysed by enolase 1/2/3: AL518_19585.
- 2-Phospho-D-glycerate <=> 3-Phospho-D-glycerate (R01518, EC 5.4.2.11, 5.4.2.12). Catalysed by 2,3-bisphosphoglycerate-dependent phosphoglycerate mutase: AL518_18685; 2,3-bisphosphoglycerate-independent phosphoglycerate mutase: AL518_04280; 2,3-bisphosphoglycerate-dependent phosphoglycerate mutase: AL518_07890.
- Ammonia <=> Carbamoyl phosphate. ATP + Ammonia + HCO3- <=> ADP + Carbamoyl phosphate + H2O (R00150, EC 2.7.2.2). Catalysed by carbamate kinase: arcC (AL518_06600), AL518_07010.
- Ammonia <=> L-Glutamine. L-Glutamine + H2O <=> L-Glutamate + Ammonia (R00256, EC 3.5.1.2, 6.3.5.5). Catalysed by glutaminase: AL518_02805, AL518_05695; carbamoyl-phosphate synthase large subunit: carB; carbamoyl-phosphate synthase small subunit: AL518_08170.
- L-Proline <=> (S)-1-Pyrroline-5-carboxylate. L-Proline + NAD+ <=> (S)-1-Pyrroline-5-carboxylate + NADH + H+ (R01248, EC 1.5.1.2). Catalysed by pyrroline-5-carboxylate reductase: AL518_05500.
- L-Proline <=> (S)-1-Pyrroline-5-carboxylate. L-Proline + NADP+ <=> (S)-1-Pyrroline-5-carboxylate + NADPH + H+ (R01251, EC 1.5.1.2). Catalysed by pyrroline-5-carboxylate reductase: AL518_05500.
- L-Proline <=> (S)-1-Pyrroline-5-carboxylate. L-Proline + Quinone <=> (S)-1-Pyrroline-5-carboxylate + Hydroquinone (R01253, EC 1.5.5.2). Catalysed by RHH-type transcriptional regulator, proline utilization regulon repressor / proline dehydrogenase / delta 1-pyrroline-5-carboxylate dehydrogenase: putA (AL518_13015).
- ATP + Glycerol <=> ADP + sn-Glycerol 3-phosphate (R00847, EC 2.7.1.30). Catalysed by glycerol kinase: glpK (AL518_04175).
- Links Glycerol and Glycerone. Glycerol + NAD+ <=> Glycerone + NADH + H+ (R01034, EC 1.1.1.6). Catalysed by glycerol dehydrogenase: gldA (AL518_02490), AL518_13070.
- Phosphatidate <=> CDP-diacylglycerol. CDP-diacylglycerol + H2O <=> CMP + Phosphatidate (R01797, EC 3.6.1.26). Catalysed by CDP-diacylglycerol pyrophosphatase: AL518_05640, AL518_10370.
- CDP-diacylglycerol <=> Phosphatidylserine. CDP-diacylglycerol + L-Serine <=> CMP + Phosphatidylserine (R01800, EC 2.7.8.8). Catalysed by CDP-diacylglycerol---serine O-phosphatidyltransferase: AL518_07960.
- Phosphatidylserine <=> Phosphatidylethanolamine. Phosphatidylserine <=> Phosphatidylethanolamine + CO2 (R02055, EC 4.1.1.65). Catalysed by phosphatidylserine decarboxylase: psd (AL518_02335).
- Phosphatidate <=> CDP-diacylglycerol. CTP + Phosphatidate <=> Diphosphate + CDP-diacylglycerol (R01799, EC 2.7.7.41). Catalysed by phosphatidate cytidylyltransferase: AL518_08980, AL518_19400.
- Phosphatidate <=> 1-Acyl-sn-glycerol 3-phosphate. Phosphatidate + CoA <=> 1-Acyl-sn-glycerol 3-phosphate + Acyl-CoA (R02241, EC 2.3.1.51). Catalysed by 1-acyl-sn-glycerol-3-phosphate acyltransferase: AL518_03115.
- 1,2-Diacyl-sn-glycerol <=> Phosphatidate. ATP + 1,2-Diacyl-sn-glycerol <=> ADP + Phosphatidate (R02240, EC 2.7.1.107). Catalysed by diacylglycerol kinase (ATP): AL518_03015.

Name of this pathway: Biosynthesis of secondary metabolites - Hafnia paralvei
KEGG pathway hpar01110
